One subsystem of output_orthofinder_from_UTI89 (PaulineGHG/aucomana), a genome-scale metabolic model of an organism or community that the file does not name: 3 reactions and 7 genes.

1. UDP-sugar hydrolase (5'-nucleotidase)
   GMP + H2O => guanosine + phosphate  (cytosol)
   Genes: ECIAI1_0483

2. hypothetical protein YeiK
   xanthosine + H2O => D-ribofuranose + xanthine  (cytosol)
   Genes: (ECIAI1_0031) or (ECIAI1_2242)

3. xanthine dehydrogenase, molybdenum binding subunit
   xanthine + H2O + NAD+ <=> urate + NADH + H+  (cytosol)
   Genes: (ECIAI1_2987) or (ECIAI1_2988) or (ECIAI1_2986) or (ECIAI1_2995)

Genes: ECIAI1_0483, ECIAI1_0031, ECIAI1_2242, ECIAI1_2987, ECIAI1_2988, ECIAI1_2986, ECIAI1_2995

Subsystem: guanosine nucleotides degradation I